One subsystem of AGORA2 Salmonella enterica subsp enterica serovar Mbandaka str 2009K 0807, a genome-scale metabolic model of Salmonella enterica subsp enterica serovar Mbandaka str 2009K 0807, version 2.01: 24 reactions and 22 genes.

reaction | equation | compartment | EC | gene rule | PMID
S-Adenosyl-L-methionine:zymosterol C-methyltransferase | S-Adenosyl-L-methionine + zymosterol <-> S-Adenosyl-L-homocysteine + Fecosterol + H+ | cytosol | - | SEEM1958_RS04815 or WP_000816247.1 | -
S-Adenosyl-L-methionine: Cycloartenol Methyltransferase | S-Adenosyl-L-methionine + Cycloartenol <-> 24-Methylenecycloartanol + S-Adenosyl-L-homocysteine + H+ | cytosol | - | SEEM1958_RS04815 or WP_000816247.1 | -
S-Adenosyl-L-methionine:cytochrome-c-L-lysine N6-methyltransferase | Protein N6,N6-dimethyl-L-lysine + S-Adenosyl-L-methionine <-> Protein N6,N6,N6-trimethyl-L-lysine + S-Adenosyl-L-homocysteine | cytosol | - | SEEM1958_RS08325 | -
S-Adenosyl-L-methionine:calmodulin-L-lysine N6-methyltransferase | S-Adenosyl-L-methionine + Calmodulin L-lysine <-> S-Adenosyl-L-homocysteine + Calmodulin N6-methyl-L-lysine + H+ | cytosol | - | SEEM1958_RS08325 | -
S-adenosyl-L-methionine:16-methoxy-2,3-dihydro-3-hydroxytabersonine N-methyltransferase | 16-Methoxy-2,3-dihydro-3-hydroxytabersonine + S-Adenosyl-L-methionine <-> S-Adenosyl-L-homocysteine + Deacetoxyvindoline + H+ | cytosol | - | WP_023219264.1 or SEEM1958_RS19455 | -
S-Adenosyl-L-methionine:5,7,4-trihydroxyflavone 4-O-methyltransferase | S-Adenosyl-L-methionine + Apigenin <-> Acacetin + S-Adenosyl-L-homocysteine + H+ | cytosol | - | WP_000098879.1 or SEEM1958_RS13400 | -
hydroxycinnamoyl-CoA:anthocyanidin 3,5-diglucoside 5-O-glucoside-6-O-hydroxycinnamoyltransferase | Caffeoyl-CoA + Pelargonidin 3,5-di-beta-D-glucoside <-> CoA + H+ + Pelargonidin 3-glucoside 5-caffeoylglucoside | cytosol | - | SEEM1958_RS24590 | -
hydroxycinnamoyl-CoA:anthocyanidin 3,5-diglucoside 5-O-glucoside-6-O-hydroxycinnamoyltransferase | Caffeoyl-CoA + Delphinidin 3,5-diglucoside <-> CoA + Delphinidin 3-glucoside 5-caffoyl-glucoside + H+ | cytosol | - | SEEM1958_RS24590 | -
hydroxycinnamoyl-CoA:anthocyanidin 3,5-diglucoside 5-O-glucoside-6-O-hydroxycinnamoyltransferase | 4-coumaroyl-CoA(4-) + Pelargonidin 3,5-di-beta-D-glucoside <-> Pelargonidin 3-O-beta-D-glucoside 5-O-(6-coumaroyl-beta-D-glucoside) + CoA | cytosol | - | SEEM1958_RS24590 | -
hydroxycinnamoyl-CoA:anthocyanidin 3,5-diglucoside 5-O-glucoside-6-O-hydroxycinnamoyltransferase | 4-coumaroyl-CoA(4-) + Delphinidin 3,5-diglucoside <-> Delphinidin 3-O-beta-D-glucoside 5-O-(6-coumaroyl-beta-D-glucoside) + CoA | cytosol | - | SEEM1958_RS24590 | -
hydroxycinnamoyl-CoA:anthocyanidin 3,5-diglucoside 5-O-glucoside-6-O-hydroxycinnamoyltransferase | Caffeoyl-CoA + Cyanin <-> Cyanidin 3-glucoside 5-caffeoylglucoside + CoA + H+ | cytosol | - | SEEM1958_RS24590 | -
hydroxycinnamoyl-CoA:anthocyanidin 3,5-diglucoside 5-O-glucoside-6-O-hydroxycinnamoyltransferase | 4-coumaroyl-CoA(4-) + Cyanin <-> Cyanidin 3-O-beta-D-glucoside 5-O-(6-coumaroyl-beta-D-glucoside) + CoA | cytosol | - | SEEM1958_RS24590 | -
Kievitone-hydrate hydro-lyase | Kievitone hydrate <-> H2O + Kievitone | cytosol | - | SEEM1958_RS11725 | -
4-Methylumbelliferyl-acetate acylhydrolase | 4-Methylumbelliferyl acetate + H2O <-> Acetate + H+ + Hymecromone | cytosol | - | SEEM1958_RS17730 or WP_001539341.1 | -
Malonyl-CoA:anthranilate N-malonyltransferase | anthranilate + Malonyl-CoA <-> CoA + N-Malonylanthranilate | cytosol | - | SEEM1958_RS19260 or WP_001186673.1 | -
(R)-mandelate:NAD+ 2-oxidoreductase | NAD+ + (R)-Mandelate <-> Benzoylformate + H+ + NADH | cytosol | - | WP_001289141.1 or WP_000799940.1 or SEEM1958_RS01620 | -
quercetin:oxygen 2,3-oxidoreductase (decyclizing) | O2 + Quercetin <-> 2-Protocatechoylphloroglucinolcarboxylate + carbon monoxide | cytosol | - | WP_000639789.1 or WP_000809967.1 | -
(R)-(+)-Citronellal:NAD+ Oxidoreductase | H2O + NAD+ + (R)-(+)-Citronellal <-> Citronellate + 2 H+ + NADH | cytosol | - | SEEM1958_RS01620 or WP_000799940.1 or WP_001289141.1 | -
(S)-(-)-Citronellal:NAD+ Oxidoreductase | H2O + NAD+ + (S)-3,7-Dimethyloct-6-enal <-> Citronellate + 2 H+ + NADH | cytosol | - | WP_000799940.1 or WP_001289141.1 or SEEM1958_RS01620 | -
UDPglucose:trans-cinnamate beta-D-glucosyltransferase | trans-Cinnamate + UDPglucose <-> trans-Cinnamoyl beta-D-glucoside + UDP | cytosol | - | WP_023218510.1 | -
(S)-Tetrahydroberberine:oxigen oxidoreductase | H+ + 2 O2 + (S)-Tetrahydroberberine -> Berberine + 2 Hydrogen peroxide | cytosol | - | WP_000291723.1 | -
(S)-Tetrahydrocolumbamine:oxigen oxidoreductase | H+ + Isocorypalmine + 2 O2 -> Columbamine + 2 Hydrogen peroxide | cytosol | - | WP_000291723.1 | -
violaxanthin-neoxanthin isomerase (epoxide-opening) | Violaxanthin <-> Neoxanthin | cytosol | - | SEEM1958_RS20490 or SEEM1958_RS16340 | -
violaxanthin-neoxanthin isomerase (epoxide-opening) | 9-cis-Neoxanthin <-> 9-cis-Violaxanthin | cytosol | - | SEEM1958_RS16340 or SEEM1958_RS20490 | -

Genes: SEEM1958_RS04815, WP_000816247.1, SEEM1958_RS08325, SEEM1958_RS24590, SEEM1958_RS11725, SEEM1958_RS17730, WP_001539341.1, SEEM1958_RS19260, WP_001186673.1, WP_023219264.1, SEEM1958_RS19455, WP_001289141.1, WP_000799940.1, SEEM1958_RS01620, WP_000639789.1, WP_000809967.1, WP_000098879.1, SEEM1958_RS13400, WP_023218510.1, WP_000291723.1, SEEM1958_RS20490, SEEM1958_RS16340

Subsystem: Flavonoid, isoflavonoid, and polyphenol metabolism